AGORA2 Helicobacter pylori NQ4161: Pyrimidine catabolism
Organism: Helicobacter pylori NQ4161
7 reactions and 6 genes.
Reactions are grouped by the subsystem they have in other AGORA2 strains.

1. ATP:2-deoxy-5-hydroxymethylcytidine-5-diphosphate phosphotransferase
   2-Deoxy-5-hydroxymethylcytidine-5-diphosphate + ATP <=> 2-Deoxy-5-hydroxymethylcytidine-5-triphosphate + ADP  (cytoplasm)
   Genes: WP_000813755.1

2. Cytidine Deaminase, EC 3.5.4.5
   Cytidine + H2O + H+ => Ammonium + Uridine  (cytoplasm)
   Genes: AYS35_RS04710

3. Deoxycytidine Deaminase, EC 3.5.4.5
   Deoxycytidine + H2O + H+ => Deoxyuridine + Ammonium  (cytoplasm)
   Genes: AYS35_RS04710

4. DUTP Diphosphatase, EC 3.6.1.-, 3.6.1.23, 3.6.1.9
   dUTP + H2O => dUMP + H+ + Diphosphate  (cytoplasm)
   Genes: AYS35_RS02920 or WP_000694208.1

5. 5-Nucleotidase (dUMP), EC 3.1.3.5, 3.1.3.89
   dUMP + H2O => Deoxyuridine + phosphate  (cytoplasm)
   Genes: AYS35_RS03245

6. 5, 6-Dihydrouracil:NAD+ Oxidoreductase, EC 1.3.1.1
   5,6-dihydrouracil + NAD+ => H+ + NADH + uracil  (cytoplasm)
   Genes: WP_000643525.1

7. 5, 6-Dihydrothymine:NAD+ Oxidoreductase, EC 1.3.1.1
   H+ + NADH + Thymine => 5,6-dihydrothymine + NAD+  (cytoplasm)
   Genes: WP_000643525.1